Pathway: Butanoate metabolism - Shewanella baltica BA175
KEGG pathway sbb00650
Organism: Shewanella baltica BA175 (Prokaryotes > Bacteria > other Gammaproteobacteria > Shewanella)
The steps and any description are KEGG's general ones. This genome's genes are matched to them by orthology.
Class: Metabolism > Carbohydrate metabolism

## GABA (gamma-Aminobutyrate) shunt (module M00027, partly present)
1) L-Glutamate => 4-Aminobutanoate. Reaction R00261. No gene is listed for this step.
2) 4-Aminobutanoate <=> Succinate semialdehyde. 4-Aminobutanoate + 2-Oxoglutarate <=> Succinate semialdehyde + L-Glutamate (R01648, EC 2.6.1.19). Catalysed by 4-aminobutyrate aminotransferase / (S)-3-amino-2-methylpropionate transaminase / 5-aminovalerate transaminase: Sbal175_3156.
3) Succinate semialdehyde => Succinate. Succinate semialdehyde + NAD+ + H2O <=> Succinate + NADH + H+ (R00713, EC 1.2.1.16). Catalysed by succinate-semialdehyde dehydrogenase / glutarate-semialdehyde dehydrogenase: Sbal175_1015, Sbal175_3157. Alternatively: Succinate semialdehyde + NADP+ + H2O <=> Succinate + NADPH + H+ (R00714, EC 1.2.1.16, 1.2.1.79). Catalysed by succinate-semialdehyde dehydrogenase / glutarate-semialdehyde dehydrogenase: Sbal175_1015, Sbal175_3157.

## Further reactions
- Acetyl-CoA <=> Acetoacetyl-CoA. 2 Acetyl-CoA <=> CoA + Acetoacetyl-CoA (R00238, EC 2.3.1.9). Catalysed by acetyl-CoA C-acetyltransferase: Sbal175_2836.
- (S)-3-Hydroxy-3-methylglutaryl-CoA => Acetoacetate + Acetyl-CoA. (S)-3-Hydroxy-3-methylglutaryl-CoA <=> Acetyl-CoA + Acetoacetate (R01360, EC 4.1.3.4). Catalysed by hydroxymethylglutaryl-CoA lyase: Sbal175_1519.
- Acetoacetate <=> Acetoacetyl-CoA. Succinyl-CoA + Acetoacetate <=> Succinate + Acetoacetyl-CoA (R00410, EC 2.8.3.5). Catalysed by 3-oxoacid CoA-transferase subunit A: Sbal175_1518; 3-oxoacid CoA-transferase subunit B: Sbal175_1517.
- Succinate <=> Fumarate. Quinone + Succinate <=> Hydroquinone + Fumarate (R02164, EC 1.3.5.1). Catalysed by succinate dehydrogenase flavoprotein subunit: Sbal175_0471, Sbal175_0703; succinate dehydrogenase flavoprotein subunit: Sbal175_1861; succinate dehydrogenase iron-sulfur subunit: Sbal175_1862; succinate dehydrogenase cytochrome b subunit: Sbal175_1859; succinate dehydrogenase membrane anchor subunit: Sbal175_1860; succinate dehydrogenase iron-sulfur subunit: Sbal175_0472, Sbal175_0702; succinate dehydrogenase subunit C: Sbal175_0469, Sbal175_0470, Sbal175_0704.
- Fumarate <=> Succinate. Succinate + 2 Ferricytochrome c <=> Fumarate + 2 Ferrocytochrome c (R13137, EC 1.3.2.4). Catalysed by fumarate reductase (cytochrome): Sbal175_3411.
- Pyruvate => Acetyl-CoA. Acetyl-CoA + Formate <=> CoA + Pyruvate (R00212, EC 2.3.1.54). Catalysed by formate C-acetyltransferase: Sbal175_1676.
- Pyruvate => (S)-2-Acetolactate. (S)-2-Acetolactate + CO2 <=> 2 Pyruvate (R00226, EC 2.2.1.6). Catalysed by acetolactate synthase I/II/III large subunit: Sbal175_0377, Sbal175_1997; acetolactate synthase I/III small subunit: Sbal175_1996; acetolactate synthase II small subunit: Sbal175_0378.
- Butanal => Butanoyl-CoA. Butanal + CoA + NAD+ <=> Butanoyl-CoA + NADH + H+ (R01172, EC 1.2.1.10). Catalysed by acetaldehyde dehydrogenase / alcohol dehydrogenase: Sbal175_2431.
- Crotonoyl-CoA => Butanoyl-CoA. Butanoyl-CoA + NAD+ <=> Crotonoyl-CoA + NADH + H+ (R01171, EC 1.3.1.44). Catalysed by enoyl-[acyl-carrier protein] reductase / trans-2-enoyl-CoA reductase (NAD+): Sbal175_2728.
- Crotonoyl-CoA <=> (S)-3-Hydroxybutanoyl-CoA. (S)-3-Hydroxybutanoyl-CoA <=> Crotonoyl-CoA + H2O (R03026, EC 4.2.1.17). Catalysed by 3-hydroxyacyl-CoA dehydrogenase / enoyl-CoA hydratase / 3-hydroxybutyryl-CoA epimerase: Sbal175_1592; 3-hydroxyacyl-CoA dehydrogenase / enoyl-CoA hydratase / 3-hydroxybutyryl-CoA epimerase / enoyl-CoA isomerase: Sbal175_0020.
- (S)-3-Hydroxybutanoyl-CoA <=> Acetoacetyl-CoA. (S)-3-Hydroxybutanoyl-CoA + NAD+ <=> Acetoacetyl-CoA + NADH + H+ (R01975, EC 1.1.1.35). Catalysed by 3-hydroxyacyl-CoA dehydrogenase / enoyl-CoA hydratase / 3-hydroxybutyryl-CoA epimerase: Sbal175_1592; 3-hydroxyacyl-CoA dehydrogenase / enoyl-CoA hydratase / 3-hydroxybutyryl-CoA epimerase / enoyl-CoA isomerase: Sbal175_0020.
- (S)-3-Hydroxybutanoyl-CoA <=> (R)-3-Hydroxybutanoyl-CoA (R03276, EC 5.1.2.3). Catalysed by 3-hydroxyacyl-CoA dehydrogenase / enoyl-CoA hydratase / 3-hydroxybutyryl-CoA epimerase: Sbal175_1592; 3-hydroxyacyl-CoA dehydrogenase / enoyl-CoA hydratase / 3-hydroxybutyryl-CoA epimerase / enoyl-CoA isomerase: Sbal175_0020.
- Glutaconyl-1-CoA => Crotonoyl-CoA. Glutaconyl-1-CoA <=> Crotonoyl-CoA + CO2 (R03028, EC 1.3.8.6, 7.2.4.5). Catalysed by carboxybiotin decarboxylase: Sbal175_3240.
